Cardiolipin Biosynthesis CL(i-12:0/i-13:0/i-22:0/i-15:0) (SMP0051683, PW052591)

Organism: Homo sapiens
Category: Disease

Reactions:
1. NADH + Dihydroxyacetone phosphate + Hydrogen Ion => NAD + Glycerol 3-phosphate; catalyst: Glycerol-3-phosphate dehydrogenase [NAD(+)], cytoplasmic (GPD1)
2. Isododecanoyl-CoA + Glycerol 3-phosphate => Coenzyme A + LPA(i-12:0/0:0); catalyst: Glycerol-3-phosphate acyltransferase 1, mitochondrial (GPAM)
3. LPA(i-12:0/0:0) + Isotridecanoyl-CoA => PA(i-12:0/i-13:0) + Coenzyme A; catalyst: 1-acyl-sn-glycerol-3-phosphate acyltransferase epsilon (AGPAT5)
4. PA(i-12:0/i-13:0) + Cytidine triphosphate => Pyrophosphate + CDP-DG(i-12:0/i-13:0); catalyst: Phosphatidate cytidylyltransferase 2 (CDS2); EC 2.7.7.41
5. CDP-DG(i-12:0/i-13:0) + Glycerol 3-phosphate => Cytidine monophosphate + PGP(i-12:0/i-13:0); catalyst: CDP-diacylglycerol--glycerol-3-phosphate 3-phosphatidyltransferase, mitochondrial (PGS1); EC 2.7.8.5
6. Water + PGP(i-12:0/i-13:0) => PG(i-12:0/i-13:0) + Phosphate; catalyst: Phosphatidylglycerophosphatase and protein-tyrosine phosphatase 1 (PTPMT1)
7. PG(i-12:0/i-13:0) + CDP-DG(i-22:0/i-15:0) => Cytidine monophosphate + CL(i-12:0/i-13:0/i-22:0/i-15:0); catalyst: Cardiolipin synthase (CRLS1)

Linked pathways:
Glycolysis via Dihydroxyacetone phosphate

Proteins:
Phosphatidate cytidylyltransferase 2 (CDS2, O95674); Cardiolipin synthase (CRLS1, Q9UJA2); CDP-diacylglycerol--glycerol-3-phosphate 3-phosphatidyltransferase, mitochondrial (PGS1, Q32NB8); Glycerol-3-phosphate acyltransferase 1, mitochondrial (GPAM, Q9HCL2); Glycerol-3-phosphate dehydrogenase [NAD(+)], cytoplasmic (GPD1, P21695); Phosphatidylglycerophosphatase and protein-tyrosine phosphatase 1 (PTPMT1, Q8WUK0); 1-acyl-sn-glycerol-3-phosphate acyltransferase epsilon (AGPAT5, Q9NUQ2)

Metabolites:
CDP-DG(i-12:0/i-13:0); CDP-DG(i-22:0/i-15:0); CL(i-12:0/i-13:0/i-22:0/i-15:0); Coenzyme A; Cytidine monophosphate; Cytidine triphosphate; Dihydroxyacetone phosphate; Glycerol 3-phosphate; Hydrogen Ion; Isododecanoyl-CoA; Isotridecanoyl-CoA; LPA(i-12:0/0:0); NAD; NADH; PA(i-12:0/i-13:0); PG(i-12:0/i-13:0); PGP(i-12:0/i-13:0); Phosphate; Pyrophosphate; Water

Summary:
Cardiolipin (CL) is an important component of the inner mitochondrial membrane where it constitutes about 20% of the total lipid composition. It is essential for the optimal function of numerous enzymes that are involved in mitochondrial energy metabolism. (Wikipedia) Cardiolipin biosynthesis occurs mainly in the mitochondria, but there also exists an alternative synthesis route for CDP-diacylglycerol that takes place in the endoplasmic reticulum. This second route may supplement this pathway. All membrane-localized enzymes are coloured dark green in the image. First, dihydroxyacetone phosphate (or glycerone phosphate) from glycolysis is used by the cytosolic enzyme glycerol-3-phosphate dehydrogenase [NAD(+)] to synthesize sn-glycerol 3-phosphate. Second, the mitochondrial outer membrane enzyme glycerol-3-phosphate acyltransferase esterifies an acyl-group to the sn-1 position of sn-glycerol 3-phosphate to form 1-acyl-sn-glycerol 3-phosphate (lysophosphatidic acid or LPA). Third, the enzyme 1-acyl-sn-glycerol-3-phosphate acyltransferase converts LPA into phosphatidic acid (PA or 1,2-diacyl-sn-glycerol 3-phosphate) by esterifying an acyl-group to the sn-2 position of the glycerol backbone. PA is then transferred to the inner mitochondrial membrane to continue cardiolipin synthesis. Fourth, magnesium-dependent phosphatidate cytidylyltransferase catalyzes the conversion of PA into CDP-diacylglycerol. Fifth, CDP-diacylglycerol--glycerol-3-phosphate 3-phosphatidyltransferase synthesizes phosphatidylglycerophosphate (PGP). Sixth, phosphatidylglycerophosphatase and protein-tyrosine phosphatase dephosphorylates PGP to form phosphatidylglycerol (PG). Last, cardiolipin synthase catalyzes the synthesis of cardiolipin by transferring a phosphatidyl group from a second CDP-diacylglycerol to PG. It requires a divalent metal cation cofactor. Newly synthesized cardiolipins undergo remodeling, a process carried out by the enzyme tafazzin. A mutated tafazzin gene disrupts this post-synthetic remodeling and causes Barth syndrome (BTHS), an X-linked human disease (PMID: 16973164). BTHS patients seem to lack acyl specificity and consequently, many potential cardiolipin species can exist (PMID: 16226238).

References:
PMID 16678169, PMID 21173190, PMID 22409430, PMID 18238778, PMID 16460752, PMID 24549054, PMID 7772607, PMID 14702039, PMID 17974005